Path2Models BMID000000140563: Amino sugar and nucleotide sugar metabolism
Organism: Kineococcus radiotolerans (strain ATCC BAA-149 / DSM 14245 / SRS30216)
32 reactions and 56 genes.
The model assigns no subsystems; reactions are grouped by the KEGG pathway of their KEGG reaction, so a group may be only a fragment of its pathway. Arrows are two-way because the pipeline did not curate directions.

- H(+) + GDP-4-dehydro-6-deoxy-alpha-D-mannose(2-) + NADPH ⇌ GDP-beta-L-fucose(2-) + NADP(+) in the intracellular. GDP-L-fucose:NADP+ 4-oxidoreductase (3,5-epimerizing) (EC 1.1.1.271), encoded by Krad_1828.
- H(+) + UDP-N-acetyl-3-O-(1-carboxylatovinyl)-alpha-D-glucosamine + NADPH ⇌ NADP(+) + UDP-N-acetyl-alpha-D-muramate in the intracellular. UDP-N-acetylmuramate:NADP+ oxidoreductase (EC 1.1.1.158), encoded by Krad_0667 or MetaCyc_GI4N_1569_MONOMER.
- H(+) + NADH(2-) + UDP-N-acetyl-3-O-(1-carboxylatovinyl)-alpha-D-glucosamine ⇌ UDP-N-acetyl-alpha-D-muramate + NAD(+) in the intracellular. UDP-N-acetylmuramate:NADP+ oxidoreductase (EC 1.1.1.158), encoded by Krad_0667.
- H2O + UDP-D-glucose(2-) + 2 NAD(+) ⇌ 3 H(+) + 2 NADH(2-) + UDP-alpha-D-glucuronate(3-) in the intracellular. UDP-glucose:NAD+ 6-oxidoreductase (EC 1.1.1.22), encoded by Krad_3900 or MetaCyc_GI4N_2874_MONOMER.
- H2O + GDP-4-dehydro-6-deoxy-alpha-D-mannose(2-) ⇌ GDP-alpha-D-mannose in the intracellular. GDP-mannose 4,6-hydro-lyase (GDP-4-dehydro-6-deoxy-D-mannose-forming) (EC 4.2.1.47), encoded by Krad_1827 or MetaCyc_GI4N_397_MONOMER.
- H(+) + GTP + alpha-D-mannose 1-phosphate(2-) ⇌ diphosphate(3-) + GDP-alpha-D-mannose in the intracellular. GTP:alpha-D-mannose-1-phosphate guanylyltransferase (EC 2.7.7.13), encoded by Krad_3951.
- H(+) + GDP-alpha-D-mannose + phosphate ⇌ H(+) + GDP(2-) + alpha-D-mannose 1-phosphate(2-) in the intracellular. GDP:D-mannose-1-phosphate guanylyltransferase (EC 2.7.7.22), encoded by Krad_3951 or MetaCyc_GI4N_2823_MONOMER.
- alpha-D-mannose 1-phosphate(2-) ⇌ D-mannopyranose 6-phosphate(2-) in the intracellular. D-mannose 6-phosphate 1,6-phosphomutase (EC 5.4.2.8), encoded by Krad_3841 or Krad_3925 or MetaCyc_GI4N_2933_MONOMER.
- beta-D-fructofuranose 6-phosphate(2-) ⇌ D-mannopyranose 6-phosphate(2-) in the intracellular. D-mannose-6-phosphate aldose-ketose-isomerase (EC 5.3.1.8), encoded by Krad_3870 or MetaCyc_GI4N_2904_MONOMER.
- H(+) + diphosphate(3-) + UDP-D-glucose(2-) ⇌ H(+) + UTP (3-) + alpha-D-glucose 1-phosphate(2-) in the intracellular. UTP:alpha-D-glucose-1-phosphate uridylyltransferase (EC 2.7.7.9), encoded by Krad_3689 or MetaCyc_GI4N_3093_MONOMER.
- alpha-D-glucose 6-phosphate(2-) ⇌ alpha-D-glucose 1-phosphate(2-) in the intracellular. alpha-D-Glucose 1-phosphate 1,6-phosphomutase (EC 5.4.2.10, 5.4.2.2, 5.4.2.5, 5.4.2.6, 5.4.2.8), encoded by Krad_0143 or MetaCyc_GI4N_2104_MONOMER or MetaCyc_GI4N_2849_MONOMER.
- alpha-D-galactose 1-phosphate(2-) + UDP-D-glucose(2-) ⇌ alpha-D-glucose 1-phosphate(2-) + UDP-alpha-D-galactose in the intracellular. UDP-glucose:alpha-D-galactose-1-phosphate uridylyltransferase (EC 2.7.7.12), encoded by Krad_3972 or MetaCyc_GI4N_2802_MONOMER.
- H(+) + diphosphate(3-) + CDP-D-glucose(2-) ⇌ H(+) + CTP(3-) + alpha-D-glucose 1-phosphate(2-) in the intracellular. CTP:alpha-D-glucose-1-phosphate cytidylyltransferase (EC 2.7.7.33), encoded by Krad_0569 or MetaCyc_GI4N_1670_MONOMER.
- H(+) + ATP + alpha-D-glucose 1-phosphate(2-) ⇌ diphosphate(3-) + ADP-D-glucose in the intracellular. ATP:alpha-D-glucose-1-phosphate adenylyltransferase (EC 2.7.7.27), encoded by Krad_2901 or MetaCyc_GI4N_3899_MONOMER.
- H(+) + diphosphate(3-) + UDP-N-acetyl-alpha-D-glucosamine(2-) ⇌ H(+) + UTP (3-) + N-acetyl-alpha-D-glucosamine 1-phosphate(2-) in the intracellular. UTP:N-acetyl-alpha-D-glucosamine-1-phosphate uridylyltransferase (EC 2.7.7.23), encoded by Krad_1051 or MetaCyc_GI4N_1181_MONOMER.
- H(+) + CoA + N-acetyl-alpha-D-glucosamine 1-phosphate(2-) ⇌ acetyl-CoA(4-) + alpha-D-glucosamine 1-phosphate(1-) in the intracellular. Acetyl-CoA:D-glucosamine-1-phosphate N-acetyltransferase (EC 2.3.1.157), encoded by Krad_1051 or MetaCyc_GI4N_1181_MONOMER.
- H(+) + CoA + N-acetyl-D-glucosamine 6-phosphate ⇌ acetyl-CoA(4-) + 2-ammonio-2-deoxy-D-glucopyranose 6-phosphate(1-) in the intracellular. acetyl-CoA:D-glucosamine-6-phosphate N-acetyltransferase (EC 2.3.1.4), encoded by Krad_0772.
- L-glutamine zwitterion + beta-D-fructofuranose 6-phosphate(2-) ⇌ 2-ammonio-2-deoxy-D-glucopyranose 6-phosphate(1-) + L-glutamate in the intracellular. L-glutamine:D-fructose-6-phosphate isomerase (deaminating) (EC 2.6.1.16), encoded by Krad_0724 or Krad_0771 or MetaCyc_GI4N_1511_MONOMER or MetaCyc_GI4N_1464_MONOMER.
- H2O + N-acetyl-D-glucosamine 6-phosphate ⇌ acetate + 2-ammonio-2-deoxy-D-glucopyranose 6-phosphate(1-) in the intracellular. N-Acetyl-D-glucosamine-6-phosphate amidohydrolase (EC 3.5.1.25), encoded by Krad_0772 or MetaCyc_GI4N_65_MONOMER or MetaCyc_GI4N_1463_MONOMER.
- alpha-D-glucosamine 1-phosphate(1-) ⇌ 2-ammonio-2-deoxy-D-glucopyranose 6-phosphate(1-) in the intracellular. D-Glucosamine 1-phosphate 1,6-phosphomutase (EC 5.4.2.10, 5.4.2.2), encoded by Krad_0722 or MetaCyc_GI4N_1513_MONOMER.
- H2O + 2-ammonio-2-deoxy-D-glucopyranose 6-phosphate(1-) ⇌ NH4(+) + beta-D-fructofuranose 6-phosphate(2-) in the intracellular. D-glucosamine-6-phosphate aminohydrolase (ketol isomerizing) (EC 3.5.99.6), encoded by Krad_0724 or Krad_0771.
- beta-D-fructofuranose 6-phosphate(2-) ⇌ alpha-D-glucose 6-phosphate(2-) in the intracellular. alpha-D-Glucose 6-phosphate ketol-isomerase (EC 5.3.1.9), encoded by Krad_1463 or MetaCyc_GI4N_762_MONOMER.
- H(+) + alpha-D-glucose 6-phosphate(2-) + ADP ⇌ ATP + alpha-D-glucose in the intracellular. ATP:alpha-D-glucose 6-phosphotransferase (EC 2.7.1.1, 2.7.1.2), encoded by Krad_0112 or Krad_1071 or Krad_2160 or Krad_3238 or Krad_3239 or Krad_3319.
- an oligophosphate + alpha-D-glucose ⇌ an oligophosphate + alpha-D-glucose 6-phosphate(2-) in the intracellular. Polyphosphate:D-glucose 6-phosphotransferase (EC 2.7.1.63), encoded by Krad_3319 or Krad_0112 or Krad_1071 or Krad_2160 or Krad_3238 or Krad_3239.
- H(+) + ADP + beta-D-fructofuranose 6-phosphate(2-) ⇌ beta-D-fructofuranose + ATP in the intracellular. ATP:D-fructose 6-phosphotransferase (EC 2.7.1.1, 2.7.1.4), encoded by Krad_1118.
- H(+) + diphosphate(3-) + UDP-alpha-D-galactose ⇌ H(+) + UTP (3-) + alpha-D-galactose 1-phosphate(2-) in the intracellular. UTP:alpha-D-galactose-1-phosphate uridylyltransferase (EC 2.7.7.10), encoded by Krad_3972.
- H(+) + alpha-D-galactose 1-phosphate(2-) + ADP ⇌ ATP + D-galactopyranose in the intracellular. ATP:D-galactose 1-phosphotransferase (EC 2.7.1.6), encoded by Krad_3973.
- UDP-D-glucose(2-) ⇌ UDP-alpha-D-galactose in the intracellular. UDP-glucose 4-epimerase (EC 5.1.3.2), encoded by Krad_3871 or MetaCyc_GI4N_4689_MONOMER or MetaCyc_GI4N_2903_MONOMER.
- H2O + UDP-N-acetyl-alpha-D-glucosamine(2-) ⇌ H(+) + UDP + N-acetyl-alpha-D-mannosamine in the intracellular. UDP-N-acetyl-D-glucosamine 2-epimerase (EC 3.2.1.-, 3.2.1.183, 5.1.3.14), encoded by Krad_2936.
- UDP-N-acetyl-alpha-D-glucosamine(2-) ⇌ UDP-N-acetyl-alpha-D-mannosamine in the intracellular. UDP-N-acetyl-D-glucosamine 2-epimerase (EC 5.1.3.14), encoded by Krad_2936 or MetaCyc_GI4N_3864_MONOMER.
- UDP-N-acetyl-alpha-D-glucosamine(2-) + phosphoenolpyruvate ⇌ UDP-N-acetyl-3-O-(1-carboxylatovinyl)-alpha-D-glucosamine + phosphate in the intracellular. Phosphoenolpyruvate:UDP-N-acetyl-D-glucosamine 1-carboxyvinyl-transferase (EC 2.5.1.7), encoded by Krad_1361 or MetaCyc_GI4N_864_MONOMER.
- H2O + Arabinan ⇌ L-arabinopyranose + Arabinan in the intracellular. alpha-L-arabinan arabinofuranohydrolase (EC 3.2.1.55), encoded by Krad_0962 or Krad_1037 or Krad_3567.

Genes: Krad_1463, MetaCyc_GI4N_762_MONOMER, Krad_0143, MetaCyc_GI4N_2104_MONOMER, MetaCyc_GI4N_2849_MONOMER, Krad_0112, Krad_1071, Krad_2160, Krad_3238, Krad_3239, Krad_3319, Krad_3689, MetaCyc_GI4N_3093_MONOMER, Krad_3900, MetaCyc_GI4N_2874_MONOMER, Krad_1118, Krad_3870, MetaCyc_GI4N_2904_MONOMER, Krad_3841, Krad_3925, MetaCyc_GI4N_2933_MONOMER, Krad_1828, Krad_1827, MetaCyc_GI4N_397_MONOMER, Krad_3951, Krad_3871, MetaCyc_GI4N_4689_MONOMER, MetaCyc_GI4N_2903_MONOMER, Krad_3972, MetaCyc_GI4N_2802_MONOMER, Krad_3973, Krad_0724, Krad_0771, MetaCyc_GI4N_1511_MONOMER, MetaCyc_GI4N_1464_MONOMER, Krad_0569, MetaCyc_GI4N_1670_MONOMER, Krad_2901, MetaCyc_GI4N_3899_MONOMER, Krad_1051, MetaCyc_GI4N_1181_MONOMER, Krad_2936, Krad_0772, MetaCyc_GI4N_65_MONOMER, MetaCyc_GI4N_1463_MONOMER, Krad_0722, MetaCyc_GI4N_1513_MONOMER, MetaCyc_GI4N_3864_MONOMER, Krad_1361, MetaCyc_GI4N_864_MONOMER, Krad_0667, MetaCyc_GI4N_1569_MONOMER, Krad_0962, Krad_1037, Krad_3567, MetaCyc_GI4N_2823_MONOMER